One subsystem of 1776.13 (emmamglass/ProbioticsAndWomensHealth), a genome-scale metabolic model of Mycolicibacterium flavescens: 3 reactions and 10 genes.
The model file names no subsystems; reactions are grouped by the subsystem or pathway that their identifiers have in BiGG, VMH, KEGG or MetaCyc, so a group may be only a fragment of its pathway.
Gene identifiers with a prefix, such as ttj:TTHB032, appear to be sequence matches in KEGG and can belong to other species.

1. R06099, EC 3.2.1.23
   LacCer + H2O <=> alpha-D-Galactose + Glucocerebroside  (cytosol)
   Genes: ttj:TTHB032 or myn:MyAD_22655 or mphl:MPHLCCUG_00804 or mvq:MYVA_4836

2. Sulfatide sulfohydrolase, EC 3.1.6.1, 3.1.6.8
   Sulfatide + H2O <=> Cerebroside + Sulfate + H+  (cytosol)
   Genes: vir:X953_15095 or hrr:HZS55_14630 or rbar:AWN76_017075 or plw:D5F53_27840

3. N-Acylsphingosine amidohydrolase, EC 3.5.1.23
   Ceramide + H2O <=> Sphingoid + Fatty acid  (cytosol)
   Genes: nfr:ERS450000_03561 or nsr:NS506_06579

Subsystem: Sphingolipid metabolism